# Cardiolipin Biosynthesis CL(18:1(9Z)/22:6(4Z,7Z,10Z,13Z,16Z,19Z)/18:2(9Z,12Z)/22:5(4Z,7Z,10Z,13Z,16Z)) (SMP0216316)

Organism: Homo sapiens
Category: Metabolite Pathway / Metabolic

## Summary
Cardiolipin (CL) is an important component of the inner mitochondrial membrane where it constitutes about 20% of the total lipid composition. It is essential for the optimal function of numerous enzymes that are involved in mitochondrial energy metabolism (Wikipedia). Cardiolipin biosynthesis occurs mainly in the mitochondria, but there also exists an alternative synthesis route for CDP-diacylglycerol that takes place in the endoplasmic reticulum. This second route may supplement this pathway. All membrane-localized enzymes are coloured dark green in the image. First, dihydroxyacetone phosphate (or glycerone phosphate) from glycolysis is used by the cytosolic enzyme glycerol-3-phosphate dehydrogenase [NAD(+)] to synthesize sn-glycerol 3-phosphate. Second, the mitochondrial outer membrane enzyme glycerol-3-phosphate acyltransferase esterifies an acyl-group to the sn-1 position of sn-glycerol 3-phosphate to form 1-acyl-sn-glycerol 3-phosphate (lysophosphatidic acid or LPA). Third, the enzyme 1-acyl-sn-glycerol-3-phosphate acyltransferase converts LPA into phosphatidic acid (PA or 1,2-diacyl-sn-glycerol 3-phosphate) by esterifying an acyl-group to the sn-2 position of the glycerol backbone. PA is then transferred to the inner mitochondrial membrane to continue cardiolipin synthesis. Fourth, magnesium-dependent phosphatidate cytidylyltransferase catalyzes the conversion of PA into CDP-diacylglycerol. Fifth, CDP-diacylglycerol--glycerol-3-phosphate 3-phosphatidyltransferase synthesizes phosphatidylglycerophosphate (PGP). Sixth, phosphatidylglycerophosphatase and protein-tyrosine phosphatase dephosphorylates PGP to form phosphatidylglycerol (PG). Last, cardiolipin synthase catalyzes the synthesis of cardiolipin by transferring a phosphatidyl group from a second CDP-diacylglycerol to PG. It requires a divalent metal cation cofactor.

## Proteins
Glycerol-3-phosphate dehydrogenase [NAD(+)], cytoplasmic (GPD1, P21695); 1-Acyl-sn-glycerol-3-phosphate acyltransferase epsilon (AGPAT5, Q9NUQ2); Phosphatidate cytidylyltransferase 2 (CDS2, O95674); CDP-diacylglycerol--glycerol-3-phosphate 3-phosphatidyltransferase, mitochondrial (PGS1, Q32NB8); Phosphatidylglycerophosphatase and protein-tyrosine phosphatase 1 (PTPMT1, Q8WUK0); Cardiolipin synthase (CRLS1, Q9UJA2); Glycerol-3-phosphate acyltransferase

## Genes in the diagram
GPAM

## Metabolites
CDP-DG(18:1(9Z)/22:6(4Z,7Z,10Z,13Z,16Z,19Z)); CDP-DG(18:2(9Z,12Z)/22:5(4Z,7Z,10Z,13Z,16Z)); Coenzyme A; Cytidine monophosphate; Cytidine triphosphate; Dihydroxyacetone phosphate; Docosahexaenoyl-CoA; Glycerol 3-phosphate; Hydrogen Ion; LysoPA(18:1(9Z)/0:0); NAD; NADH; Oleoyl-CoA; PA(18:1(9Z)/22:6(4Z,7Z,10Z,13Z,16Z,19Z)); PG(16:0/16:0); PGP(18:1(9Z)/22:6(4Z,7Z,10Z,13Z,16Z,19Z)); Phosphate; Pyrophosphate; Water

## Reactions among these elements
1. Dihydroxyacetone phosphate + NADH => Glycerol 3-phosphate + NAD; catalysed by Glycerol-3-phosphate dehydrogenase [NAD(+)], cytoplasmic (GPD1)
2. Oleoyl-CoA + Glycerol 3-phosphate => Coenzyme A + LysoPA(18:1(9Z)/0:0); catalysed by Glycerol-3-phosphate acyltransferase (GPAM), glycerol-3-phosphate acyltransferase
3. LysoPA(18:1(9Z)/0:0) + Docosahexaenoyl-CoA => PA(18:1(9Z)/22:6(4Z,7Z,10Z,13Z,16Z,19Z)) + Coenzyme A; catalysed by 1-Acyl-sn-glycerol-3-phosphate acyltransferase epsilon (AGPAT5)
4. Cytidine triphosphate + PA(18:1(9Z)/22:6(4Z,7Z,10Z,13Z,16Z,19Z)) => Pyrophosphate + CDP-DG(18:1(9Z)/22:6(4Z,7Z,10Z,13Z,16Z,19Z)); catalysed by Phosphatidate cytidylyltransferase 2 (CDS2)
5. CDP-DG(18:1(9Z)/22:6(4Z,7Z,10Z,13Z,16Z,19Z)) + Glycerol 3-phosphate => PGP(18:1(9Z)/22:6(4Z,7Z,10Z,13Z,16Z,19Z)) + Cytidine monophosphate; catalysed by CDP-diacylglycerol--glycerol-3-phosphate 3-phosphatidyltransferase, mitochondrial (PGS1)

## References
PMID 16678169, PMID 21173190, PMID 22409430, PMID 18238778, PMID 16460752, PMID 24549054, PMID 7772607, PMID 14702039, PMID 17974005